# Biosynthesis of secondary metabolites - Arachis duranensis (part 1 of 5)
KEGG pathway adu01110
Organism: Arachis duranensis (Eukaryotes > Plants > Eudicots > Pea family)
Genes are placed on KEGG's reference pathway by orthology. The organism may not use every step.
Only part of this genome's gene assignments is listed here.
Class: Pathway map

Phytosterol biosynthesis, squalene 2,3-epoxide => campesterol/sitosterol (module M00917, complete in this genome)
(1) (S)-2,3-Epoxysqualene <=> Cycloartenol (R03200, EC 5.4.99.8). Catalysed by cycloartenol synthase: 107469351, 107490125, 107490126.
(2) Cycloartenol <=> 24-Methylidenecycloartanol. Cycloartenol + S-Adenosyl-L-methionine <=> 24-Methylidenecycloartanol + S-Adenosyl-L-homocysteine (R07481, EC 2.1.1.41). Catalysed by sterol 24-C-methyltransferase: 107471578, 107479358.
(3) 24-Methylidenecycloartanol <=> 3beta-Hydroxy-4beta,14alpha-dimethyl-9beta,19-cyclo-5alpha-ergost-24(24(1))-en-4alpha-carboxylate. 24-Methylidenecycloartanol + 6 Ferrocytochrome b5 + 3 Oxygen + 6 H+ <=> 3beta-Hydroxy-4beta,14alpha-dimethyl-9beta,19-cyclo-5alpha-ergost-24(24(1))-en-4alpha-carboxylate + 6 Ferricytochrome b5 + 4 H2O (R12377, EC 1.14.18.10). Catalysed by plant 4,4-dimethylsterol C-4alpha-methyl-monooxygenase: 107471219, 107487621.
(4) 3beta-Hydroxy-4beta,14alpha-dimethyl-9beta,19-cyclo-5alpha-ergost-24(24(1))-en-4alpha-carboxylate <=> Cycloeucalenone. 3beta-Hydroxy-4beta,14alpha-dimethyl-9beta,19-cyclo-5alpha-ergost-24(24(1))-en-4alpha-carboxylate + NAD+ <=> Cycloeucalenone + NADH + CO2 + H+ (R12371, EC 1.1.1.418). Catalysed by plant 3beta-hydroxysteroid-4alpha-carboxylate 3-dehydrogenase: 107470664, 107470953, 107476756.
(5) Cycloeucalenone <=> Cycloeucalenol. Reaction R12399.
(6) Cycloeucalenol <=> Obtusifoliol (R03775, EC 5.5.1.9). Catalysed by cycloeucalenol cycloisomerase: 107463495.
(7) Obtusifoliol <=> 4alpha-Methyl-5alpha-ergosta-8,14,24(28)-trien-3beta-ol. Obtusifoliol + 3 [Reduced NADPH---hemoprotein reductase] + 3 Oxygen <=> 4alpha-Methyl-5alpha-ergosta-8,14,24(28)-trien-3beta-ol + Formate + 3 [Oxidized NADPH---hemoprotein reductase] + 4 H2O (R05731, EC 1.14.14.154). Catalysed by sterol 14alpha-demethylase: 107473174.
(8) 4alpha-Methyl-5alpha-ergosta-8,14,24(28)-trien-3beta-ol <=> 4alpha-Methylfecosterol. 4alpha-Methyl-5alpha-ergosta-8,14,24(28)-trien-3beta-ol + NADPH + H+ <=> 4alpha-Methylfecosterol + NADP+ (R07483, EC 1.3.1.70). Catalysed by Delta14-sterol reductase: 107476225, 107485200.
(9) 4alpha-Methylfecosterol <=> 24-Methylenelophenol (R07484, EC 5.3.3.5). Catalysed by cholestenol Delta-isomerase: 107471355.
(10) 24-Methylenelophenol <=> 24-Ethylidenelophenol. S-Adenosyl-L-methionine + 24-Methylenelophenol <=> S-Adenosyl-L-homocysteine + 24-Ethylidenelophenol (R05776, EC 2.1.1.143). Catalysed by 24-methylenesterol C-methyltransferase: 107460153.
(11) 24-Ethylidenelophenol <=> 4alpha-Carboxy-stigmasta-7,24(24(1))-dien-3beta-ol. 24-Ethylidenelophenol + 6 Ferrocytochrome b5 + 3 Oxygen + 6 H+ <=> 4alpha-Carboxy-stigmasta-7,24(24(1))-dien-3beta-ol + 6 Ferricytochrome b5 + 4 H2O (R12379, EC 1.14.18.11). Catalysed by plant 4alpha-monomethylsterol monooxygenase: 107481295, 107488889.
(12) 4alpha-Carboxy-stigmasta-7,24(24(1))-dien-3beta-ol <=> Avenastenone. 4alpha-Carboxy-stigmasta-7,24(24(1))-dien-3beta-ol + NAD+ <=> Avenastenone + NADH + CO2 + H+ (R12376, EC 1.1.1.418). Catalysed by plant 3beta-hydroxysteroid-4alpha-carboxylate 3-dehydrogenase: 107470664, 107470953, 107476756.
(13) Avenastenone <=> Delta7-Avenasterol. Reaction R12401.
(14) Delta7-Avenasterol <=> 5-Dehydroavenasterol. Delta7-Avenasterol + 2 Ferrocytochrome b5 + Oxygen + 2 H+ <=> 5-Dehydroavenasterol + 2 Ferricytochrome b5 + 2 H2O (R07486, EC 1.14.19.20). Catalysed by Delta7-sterol 5-desaturase: 107471510, 107486912.
(15) 5-Dehydroavenasterol <=> Isofucosterol (R07487, EC 1.3.1.21). Catalysed by 7-dehydrocholesterol reductase: 107482511.
(16) Isofucosterol <=> beta-Sitosterol. Isofucosterol + NADPH + H+ <=> beta-Sitosterol + NADP+ (R07488, EC 1.3.1.-). Catalysed by Delta24-sterol reductase: 107477170.
(17) From the product of step 9: 24-Methylenelophenol <=> 3beta-Hydroxyergosta-7,24(24(1))-dien-4alpha-carboxylate. 24-Methylenelophenol + 6 Ferrocytochrome b5 + 3 Oxygen + 6 H+ <=> 3beta-Hydroxyergosta-7,24(24(1))-dien-4alpha-carboxylate + 6 Ferricytochrome b5 + 4 H2O (R12378, EC 1.14.18.11). Catalysed by plant 4alpha-monomethylsterol monooxygenase: 107481295, 107488889.
(18) 3beta-Hydroxyergosta-7,24(24(1))-dien-4alpha-carboxylate <=> Episterone. 3beta-Hydroxyergosta-7,24(24(1))-dien-4alpha-carboxylate + NAD+ <=> Episterone + NADH + CO2 + H+ (R12375, EC 1.1.1.418). Catalysed by plant 3beta-hydroxysteroid-4alpha-carboxylate 3-dehydrogenase: 107470664, 107470953, 107476756.
(19) Episterone <=> Episterol. Reaction R12400.
(20) Episterol <=> 5-Dehydroepisterol. Episterol + 2 Ferrocytochrome b5 + Oxygen + 2 H+ <=> 5-Dehydroepisterol + 2 Ferricytochrome b5 + 2 H2O (R07491, EC 1.14.19.20). Catalysed by Delta7-sterol 5-desaturase: 107471510, 107486912.
(21) 5-Dehydroepisterol <=> 24-Methylenecholesterol (R07492, EC 1.3.1.21). Catalysed by 7-dehydrocholesterol reductase: 107482511.
(22) 24-Methylenecholesterol <=> Campesterol. 24-Methylenecholesterol + NADPH + H+ <=> Campesterol + NADP+ (R07493, EC 1.3.1.-). Catalysed by Delta24-sterol reductase: 107477170.

Jasmonic acid biosynthesis (module M00113, complete in this genome)
(1) (9Z,12Z,15Z)-Octadecatrienoic acid <=> 13(S)-HPOT. (9Z,12Z,15Z)-Octadecatrienoic acid + Oxygen <=> 13(S)-HPOT (R07869, EC 1.13.11.12). Catalysed by lipoxygenase: 107464862, 107468333, 107474788, 107476778, 107476782, 107480797, 107482108, 107491873, 107495645.
(2) 13(S)-HPOT <=> (9Z,15Z)-(13S)-12,13-Epoxyoctadeca-9,11,15-trienoic acid. 13(S)-HPOT <=> (9Z,15Z)-(13S)-12,13-Epoxyoctadeca-9,11,15-trienoic acid + H2O (R07863, EC 4.2.1.92). Catalysed by hydroperoxide dehydratase: 107460429, 107471953, 107476727, 107495954.
(3) (9Z,15Z)-(13S)-12,13-Epoxyoctadeca-9,11,15-trienoic acid <=> (9S,13S,15Z)-12-Oxophyto-10,15-dienoate (R03402, EC 5.3.99.6). Catalysed by allene oxide cyclase: 107471452, 107472554, 107473823, 107486497, 107491290.
(4) (9S,13S,15Z)-12-Oxophyto-10,15-dienoate <=> (9S,13S,15Z)-12-Oxo-10,11-dihydrophyto-15-enoate. (9S,13S,15Z)-12-Oxo-10,11-dihydrophyto-15-enoate + NADP+ <=> (9S,13S,15Z)-12-Oxophyto-10,15-dienoate + NADPH + H+ (R03401, EC 1.3.1.42). Catalysed by 12-oxophytodienoic acid reductase: 107457815, 107460230, 107488500, 107488559, 107488560, 107495619, 110272337.
(5) (9S,13S,15Z)-12-Oxo-10,11-dihydrophyto-15-enoate <=> OPC8-CoA. ATP + (9S,13S,15Z)-12-Oxo-10,11-dihydrophyto-15-enoate + CoA <=> AMP + Diphosphate + OPC8-CoA (R07887, EC 6.2.1.-). Catalysed by OPC-8:0 CoA ligase 1: 107466660.
(6) OPC8-CoA <=> trans-2-Enoyl-OPC8-CoA. OPC8-CoA + FAD <=> trans-2-Enoyl-OPC8-CoA + FADH2 (R07888, EC 1.3.3.6). Catalysed by acyl-CoA oxidase: 107475147, 107478067, 107480518, 107485650, 107487486.
(7) trans-2-Enoyl-OPC8-CoA <=> 3-Oxo-OPC8-CoA. 3-Hydroxy-OPC8-CoA <=> trans-2-Enoyl-OPC8-CoA + H2O (R07889, EC 4.2.1.17). Catalysed by enoyl-CoA hydratase/3-hydroxyacyl-CoA dehydrogenase: 107463971, 107483586, 107490282. Alternatively: 3-Hydroxy-OPC8-CoA + NAD+ <=> 3-Oxo-OPC8-CoA + NADH + H+ (R07890, EC 1.1.1.211, 1.1.1.35). Catalysed by enoyl-CoA hydratase/3-hydroxyacyl-CoA dehydrogenase: 107463971, 107483586, 107490282.
(8) 3-Oxo-OPC8-CoA <=> OPC6-CoA. OPC6-CoA + Acetyl-CoA <=> CoA + 3-Oxo-OPC8-CoA (R07891, EC 2.3.1.16). Catalysed by acetyl-CoA acyltransferase 1: 107474314, 107474842, 107474927.
(9) OPC6-CoA <=> trans-2-Enoyl-OPC6-CoA. OPC6-CoA + FAD <=> trans-2-Enoyl-OPC6-CoA + FADH2 (R07892, EC 1.3.3.6). Catalysed by acyl-CoA oxidase: 107475147, 107478067, 107480518, 107485650, 107487486.
(10) trans-2-Enoyl-OPC6-CoA <=> 3-Oxo-OPC6-CoA. 3-Hydroxy-OPC6-CoA <=> trans-2-Enoyl-OPC6-CoA + H2O (R07893, EC 4.2.1.17). Catalysed by enoyl-CoA hydratase/3-hydroxyacyl-CoA dehydrogenase: 107463971, 107483586, 107490282. Alternatively: 3-Hydroxy-OPC6-CoA + NAD+ <=> 3-Oxo-OPC6-CoA + NADH + H+ (R07894, EC 1.1.1.211, 1.1.1.35). Catalysed by enoyl-CoA hydratase/3-hydroxyacyl-CoA dehydrogenase: 107463971, 107483586, 107490282.
(11) 3-Oxo-OPC6-CoA <=> OPC4-CoA. OPC4-CoA + Acetyl-CoA <=> CoA + 3-Oxo-OPC6-CoA (R07895, EC 2.3.1.16). Catalysed by acetyl-CoA acyltransferase 1: 107474314, 107474842, 107474927.
(12) OPC4-CoA <=> trans-2-Enoyl-OPC4-CoA. OPC4-CoA + FAD <=> trans-2-Enoyl-OPC4-CoA + FADH2 (R07896, EC 1.3.3.6). Catalysed by acyl-CoA oxidase: 107475147, 107478067, 107480518, 107485650, 107487486.
(13) trans-2-Enoyl-OPC4-CoA <=> 3-Oxo-OPC4-CoA. 3-Hydroxy-OPC4-CoA <=> trans-2-Enoyl-OPC4-CoA + H2O (R07897, EC 4.2.1.17). Catalysed by enoyl-CoA hydratase/3-hydroxyacyl-CoA dehydrogenase: 107463971, 107483586, 107490282. Alternatively: 3-Hydroxy-OPC4-CoA + NAD+ <=> 3-Oxo-OPC4-CoA + NADH + H+ (R07898, EC 1.1.1.211, 1.1.1.35). Catalysed by enoyl-CoA hydratase/3-hydroxyacyl-CoA dehydrogenase: 107463971, 107483586, 107490282.
(14) 3-Oxo-OPC4-CoA <=> (+)-7-Isojasmonic acid CoA. (+)-7-Isojasmonic acid CoA + Acetyl-CoA <=> CoA + 3-Oxo-OPC4-CoA (R07899, EC 2.3.1.16). Catalysed by acetyl-CoA acyltransferase 1: 107474314, 107474842, 107474927.
(15) (+)-7-Isojasmonic acid CoA => (+)-7-Isojasmonic acid. Reaction R07902.

Monolignol biosynthesis, phenylalanine/tyrosine => monolignol (module M00039, complete in this genome)
(1) L-Phenylalanine <=> trans-Cinnamate. L-Phenylalanine <=> trans-Cinnamate + Ammonia (R00697, EC 4.3.1.24). Catalysed by phenylalanine ammonia-lyase: 107461690, 107467923, 107476298, 107493496, 107496075.
(2) trans-Cinnamate <=> 4-Coumarate. trans-Cinnamate + [Reduced NADPH---hemoprotein reductase] + Oxygen <=> 4-Coumarate + [Oxidized NADPH---hemoprotein reductase] + H2O (R02253, EC 1.14.14.91). Catalysed by trans-cinnamate 4-monooxygenase: 107458104, 107467573, 107474042.
(3) New starting compound: L-Tyrosine <=> 4-Coumarate. Reaction R00737.
(4) 4-Coumarate <=> p-Coumaroyl-CoA. ATP + 4-Coumarate + CoA <=> AMP + Diphosphate + p-Coumaroyl-CoA (R01616, EC 6.2.1.12). Catalysed by 4-coumarate--CoA ligase: 107459975, 107459985, 107461745, 107463606, 107471588, 107476481, 107477352, 107477353, 107477420, 107482502, 107487138, 107488461.
(5) p-Coumaroyl-CoA <=> 4-Hydroxycinnamyl aldehyde. 4-Hydroxycinnamyl aldehyde + CoA + NADP+ <=> p-Coumaroyl-CoA + NADPH + H+ (R01615, EC 1.2.1.44). Catalysed by cinnamoyl-CoA reductase: 107459741, 107463776.
(6) 4-Hydroxycinnamyl aldehyde <=> 4-Coumaryl alcohol. 4-Hydroxycinnamyl aldehyde + NADPH + H+ <=> 4-Coumaryl alcohol + NADP+ (R07437, EC 1.1.1.195). Catalysed by cinnamyl-alcohol dehydrogenase: 107467418, 107468574, 107468575, 107468576, 107480351, 107480464, 107493237; cinnamyl-alcohol dehydrogenase: 107481678, 107481679, 107483135, 107483167, 107483252.
(7) From the product of step 4: p-Coumaroyl-CoA <=> 4-Coumaroylshikimate. p-Coumaroyl-CoA + Shikimate <=> CoA + 4-Coumaroylshikimate (R02416, EC 2.3.1.133). Catalysed by shikimate O-hydroxycinnamoyltransferase: 107461280, 107463770, 107464487, 107468945, 107474816, 107475054, 107478904, 107494459, 107494461, 107494473, 107494576.
(8) 4-Coumaroylshikimate <=> 5-O-Caffeoylshikimic acid. 4-Coumaroylshikimate + [Reduced NADPH---hemoprotein reductase] + Oxygen <=> 5-O-Caffeoylshikimic acid + [Oxidized NADPH---hemoprotein reductase] + H2O (R06582, EC 1.14.14.96). Catalysed by 5-O-(4-coumaroyl)-D-quinate 3'-monooxygenase: 107494128.
(9) 5-O-Caffeoylshikimic acid <=> Caffeoyl-CoA. 5-O-Caffeoylshikimic acid + CoA <=> Caffeoyl-CoA + Shikimate (R07433, EC 2.3.1.133). Catalysed by shikimate O-hydroxycinnamoyltransferase: 107461280, 107463770, 107464487, 107468945, 107474816, 107475054, 107478904, 107494459, 107494461, 107494473, 107494576.
(10) Caffeoyl-CoA <=> Feruloyl-CoA. S-Adenosyl-L-methionine + Caffeoyl-CoA <=> S-Adenosyl-L-homocysteine + Feruloyl-CoA (R01942, EC 2.1.1.104). Catalysed by caffeoyl-CoA O-methyltransferase: 107469696, 107474667, 107479787, 107479796, 107490158.
(11) Feruloyl-CoA <=> Coniferyl aldehyde. Coniferyl aldehyde + CoA + NADP+ <=> Feruloyl-CoA + NADPH + H+ (R02193, EC 1.2.1.44). Catalysed by cinnamoyl-CoA reductase: 107459741, 107463776.
(12) Coniferyl aldehyde <=> Coniferyl alcohol. Coniferyl alcohol + NADP+ <=> Coniferyl aldehyde + NADPH + H+ (R02593, EC 1.1.1.195). Catalysed by cinnamyl-alcohol dehydrogenase: 107467418, 107468574, 107468575, 107468576, 107480351, 107480464, 107493237; cinnamyl-alcohol dehydrogenase: 107481678, 107481679, 107483135, 107483167, 107483252.
(13) From the product of step 11: Coniferyl aldehyde <=> 5-Hydroxyconiferaldehyde. Coniferyl aldehyde + NADPH + H+ + Oxygen <=> 5-Hydroxyconiferaldehyde + NADP+ + H2O (R06572, EC 1.14.13.-). Catalysed by ferulate-5-hydroxylase: 107477118, 107478833, 107488034.
(14) 5-Hydroxyconiferaldehyde <=> Sinapoyl aldehyde. 5-Hydroxyconiferaldehyde + S-Adenosyl-L-methionine <=> Sinapoyl aldehyde + S-Adenosyl-L-homocysteine (R06576, EC 2.1.1.68). Catalysed by caffeic acid 3-O-methyltransferase / acetylserotonin O-methyltransferase / flavone 3'-O-methyltransferase: 107470102.
(15) Sinapoyl aldehyde <=> Sinapyl alcohol. Sinapyl alcohol + NADP+ <=> Sinapoyl aldehyde + NADPH + H+ (R03918, EC 1.1.1.195). Catalysed by cinnamyl-alcohol dehydrogenase: 107467418, 107468574, 107468575, 107468576, 107480351, 107480464, 107493237; cinnamyl-alcohol dehydrogenase: 107481678, 107481679, 107483135, 107483167, 107483252.

Tocopherol/tocotorienol biosynthesis, homogentisate + phytyl/geranylgeranyl-PP => tocopherol/tocotorienol (module M00112, complete in this genome)
(1) Phytyl diphosphate + Homogentisate <=> 2-Methyl-6-phytylquinol. Phytyl diphosphate + Homogentisate <=> 2-Methyl-6-phytylquinol + Diphosphate + CO2 (R07500, EC 2.5.1.115). Catalysed by homogentisate phytyltransferase / homogentisate geranylgeranyltransferase: 107460208, 107462705, 107462706, 107462797, 107462798, 107462801, 107462854, 107462856, 107462886, 107473062, 107483497, 107488249, 127741135, 127741272.
(2) 2-Methyl-6-phytylquinol <=> 2,3-Dimethyl-5-phytylquinol. 2-Methyl-6-phytylquinol + S-Adenosyl-L-methionine <=> 2,3-Dimethyl-5-phytylquinol + S-Adenosyl-L-homocysteine (R07501, EC 2.1.1.295). Catalysed by MPBQ/MSBQ methyltransferase: 107473483.
(3) 2,3-Dimethyl-5-phytylquinol <=> gamma-Tocopherol (R07502, EC 5.5.1.24). Catalysed by tocopherol cyclase: 107470774.
(4) gamma-Tocopherol <=> alpha-Tocopherol. S-Adenosyl-L-methionine + gamma-Tocopherol <=> S-Adenosyl-L-homocysteine + alpha-Tocopherol (R07236, EC 2.1.1.95). Catalysed by tocopherol O-methyltransferase: 107488489, 107488490.
(5) From the product of step 1: 2-Methyl-6-phytylquinol <=> delta-Tocopherol (R07503, EC 5.5.1.24). Catalysed by tocopherol cyclase: 107470774.
(6) delta-Tocopherol <=> beta-Tocopherol. delta-Tocopherol + S-Adenosyl-L-methionine <=> beta-Tocopherol + S-Adenosyl-L-homocysteine (R07504, EC 2.1.1.95). Catalysed by tocopherol O-methyltransferase: 107488489, 107488490.
(7) From the substrate of step 1: Geranylgeranyl diphosphate + Homogentisate <=> 6-Geranylgeranyl-2-methylbenzene-1,4-diol. Geranylgeranyl diphosphate + Homogentisate <=> Diphosphate + 6-Geranylgeranyl-2-methylbenzene-1,4-diol + CO2 (R10708, EC 2.5.1.116). Catalysed by homogentisate phytyltransferase / homogentisate geranylgeranyltransferase: 107460208, 107462705, 107462706, 107462797, 107462798, 107462801, 107462854, 107462856, 107462886, 107473062, 107483497, 107488249, 127741135, 127741272.
(8) 6-Geranylgeranyl-2-methylbenzene-1,4-diol <=> 6-Geranylgeranyl-2,3-dimethylbenzene-1,4-diol. S-Adenosyl-L-methionine + 6-Geranylgeranyl-2-methylbenzene-1,4-diol <=> S-Adenosyl-L-homocysteine + 6-Geranylgeranyl-2,3-dimethylbenzene-1,4-diol (R10710, EC 2.1.1.295). Catalysed by MPBQ/MSBQ methyltransferase: 107473483.
(9) 6-Geranylgeranyl-2,3-dimethylbenzene-1,4-diol <=> gamma-Tocotrienol. gamma-Tocotrienol <=> 6-Geranylgeranyl-2,3-dimethylbenzene-1,4-diol (R10624, EC 5.5.1.24). Catalysed by tocopherol cyclase: 107470774.
(10) gamma-Tocotrienol <=> alpha-Tocotrienol. S-Adenosyl-L-methionine + gamma-Tocotrienol <=> S-Adenosyl-L-homocysteine + alpha-Tocotrienol (R10491, EC 2.1.1.95). Catalysed by tocopherol O-methyltransferase: 107488489, 107488490.
(11) From the product of step 7: 6-Geranylgeranyl-2-methylbenzene-1,4-diol <=> delta-Tocotrienol. delta-Tocotrienol <=> 6-Geranylgeranyl-2-methylbenzene-1,4-diol (R10623, EC 5.5.1.24). Catalysed by tocopherol cyclase: 107470774.
(12) delta-Tocotrienol <=> beta-Tocotrienol. S-Adenosyl-L-methionine + delta-Tocotrienol <=> S-Adenosyl-L-homocysteine + beta-Tocotrienol (R10492, EC 2.1.1.95). Catalysed by tocopherol O-methyltransferase: 107488489, 107488490.

Lycopene biosynthesis, geranylgeranyl-PP => lycopene (module M00097, complete in this genome)
(1) Geranylgeranyl diphosphate <=> Prephytoene diphosphate. 2 Geranylgeranyl diphosphate <=> Diphosphate + Prephytoene diphosphate (R02065, EC 2.5.1.32). Catalysed by 15-cis-phytoene synthase: 107458042, 107482777, 107496515.
(2) Prephytoene diphosphate <=> 15-cis-Phytoene. Prephytoene diphosphate <=> Diphosphate + 15-cis-Phytoene (R04218, EC 2.5.1.32). Catalysed by 15-cis-phytoene synthase: 107458042, 107482777, 107496515.
(3) 15-cis-Phytoene <=> 15,9'-dicis-Phytofluene. 15-cis-Phytoene + Plastoquinone <=> 15,9'-dicis-Phytofluene + Plastoquinol (R09653, EC 1.3.5.5). Catalysed by 15-cis-phytoene desaturase: 107482407.
(4) 15,9'-dicis-Phytofluene <=> 9,15,9'-tricis-zeta-Carotene. 15,9'-dicis-Phytofluene + Plastoquinone <=> 9,15,9'-tricis-zeta-Carotene + Plastoquinol (R09654, EC 1.3.5.5). Catalysed by 15-cis-phytoene desaturase: 107482407.
(5) 9,15,9'-tricis-zeta-Carotene <=> 9,9'-dicis-zeta-Carotene (R09655, EC 5.2.1.12). Catalysed by zeta-carotene isomerase: 107482417.
(6) 9,9'-dicis-zeta-Carotene <=> 7,9,9'-tricis-Neurosporene. 9,9'-dicis-zeta-Carotene + Quinone <=> 7,9,9'-tricis-Neurosporene + Hydroquinone (R09656, EC 1.3.5.6). Catalysed by zeta-carotene desaturase: 107465815.
(7) 7,9,9'-tricis-Neurosporene <=> 7,9,7',9'-tetracis-Lycopene. 7,9,9'-tricis-Neurosporene + Quinone <=> 7,9,7',9'-tetracis-Lycopene + Hydroquinone (R09658, EC 1.3.5.6). Catalysed by zeta-carotene desaturase: 107465815.
(8) 7,9,7',9'-tetracis-Lycopene <=> Lycopene (R07512, EC 5.2.1.13). Catalysed by prolycopene isomerase: 107476032.
(9) From the product of step 2: 15-cis-Phytoene <=> all-trans-Phytofluene. Reaction R09692.
(10) all-trans-Phytofluene <=> all-trans-zeta-Carotene. all-trans-Phytofluene + Acceptor <=> all-trans-zeta-Carotene + Reduced acceptor (R04787, EC 1.3.5.5). Catalysed by 15-cis-phytoene desaturase: 107482407.
(11) all-trans-zeta-Carotene <=> all-trans-Neurosporene. all-trans-zeta-Carotene + Reduced acceptor + Oxygen <=> all-trans-Neurosporene + 2 H2O + Acceptor (R04798, EC 1.3.5.6). Catalysed by zeta-carotene desaturase: 107465815.
(12) all-trans-Neurosporene <=> Lycopene. all-trans-Neurosporene + Reduced acceptor + Oxygen <=> Lycopene + Acceptor + 2 H2O (R04800, EC 1.3.5.6). Catalysed by zeta-carotene desaturase: 107465815.

Photorespiration (module M00532, complete in this genome)
(1) D-Ribulose 1,5-bisphosphate <=> 2-Phosphoglycolate + 3-Phospho-D-glycerate. D-Ribulose 1,5-bisphosphate + Oxygen <=> 3-Phospho-D-glycerate + 2-Phosphoglycolate (R03140, EC 4.1.1.39). Catalysed by ribulose-bisphosphate carboxylase large chain: 127741124, 127745596, 127745650, rbcL (54695951); ribulose-bisphosphate carboxylase small chain: 107460132, 107471479, 107471485, 107486888.
(2) 2-Phosphoglycolate <=> Glycolate. 2-Phosphoglycolate + H2O <=> Glycolate + Orthophosphate (R01334, EC 3.1.3.18). Catalysed by phosphoglycolate phosphatase: 107483041, 107486102.
(3) Glycolate + Oxygen <=> Glyoxylate + Hydrogen peroxide (R00475, EC 1.1.3.15). Catalysed by (S)-2-hydroxy-acid oxidase: 107459742, 107468147, 107468148, 107482016.
(4) Hydrogen peroxide <=> Oxygen. 2 Hydrogen peroxide <=> Oxygen + 2 H2O (R00009, EC 1.11.1.6). Catalysed by catalase: 107460207, 107460209.
(5) From the product of step 3: Glyoxylate + L-Glutamate <=> 2-Oxoglutarate + Glycine. Glycine + 2-Oxoglutarate <=> Glyoxylate + L-Glutamate (R00372, EC 2.6.1.4, 2.6.1.44). Catalysed by alanine-glyoxylate transaminase / (R)-3-amino-2-methylpropionate-pyruvate transaminase: 107473704, 107475434, 107480413, 107485208; alanine-glyoxylate transaminase / serine-glyoxylate transaminase / serine-pyruvate transaminase: 107496470; glutamate--glyoxylate aminotransferase: 107488817.
- Alternative to step 5: Glyoxylate => Glycine. L-Alanine + Glyoxylate <=> Pyruvate + Glycine (R00369, EC 2.6.1.44). Catalysed by alanine-glyoxylate transaminase / (R)-3-amino-2-methylpropionate-pyruvate transaminase: 107473704, 107475434, 107480413, 107485208; alanine-glyoxylate transaminase / serine-glyoxylate transaminase / serine-pyruvate transaminase: 107496470; glutamate--glyoxylate aminotransferase: 107488817.
(6) Glycine <=> L-Serine. 5,10-Methylenetetrahydrofolate + Glycine + H2O <=> Tetrahydrofolate + L-Serine (R00945, EC 2.1.2.1). Catalysed by glycine hydroxymethyltransferase: 107459348, 107460844, 107468159, 107468805, 107480987, 107482294, 107484818, 107487228.
(7) L-Serine + Glyoxylate <=> Hydroxypyruvate + Glycine (R00588, EC 2.6.1.45). Catalysed by alanine-glyoxylate transaminase / serine-glyoxylate transaminase / serine-pyruvate transaminase: 107496470.
(8) Hydroxypyruvate <=> D-Glycerate. D-Glycerate + NAD+ <=> Hydroxypyruvate + NADH + H+ (R01388, EC 1.1.1.29, 1.1.1.81). Catalysed by glycerate dehydrogenase: 107467410; glyoxylate/hydroxypyruvate reductase: 107464259. Alternatively: D-Glycerate + NADP+ <=> Hydroxypyruvate + NADPH + H+ (R01392, EC 1.1.1.79, 1.1.1.81). Catalysed by glyoxylate/hydroxypyruvate reductase: 107464259; glyoxylate/succinic semialdehyde reductase: 107461481, 107472978.
(9) D-Glycerate <=> 3-Phospho-D-glycerate. ATP + D-Glycerate <=> ADP + 3-Phospho-D-glycerate (R01514, EC 2.7.1.31). Catalysed by D-glycerate 3-kinase: 107458200, 107463758.
(10) From the product of step 7: Glycine <=> Ammonia. Glycine + Tetrahydrofolate + NAD+ <=> 5,10-Methylenetetrahydrofolate + Ammonia + CO2 + NADH + H+ (R01221, EC 1.4.1.27). Catalysed by glycine cleavage system P protein (glycine dehydrogenase): 107495553; dihydrolipoyl dehydrogenase: 107462497, 107463020; glycine cleavage system T protein (aminomethyltransferase): 107482988; glycine cleavage system H protein: 107484118, 107487579, 107487580.

Valine/isoleucine biosynthesis, pyruvate => valine / 2-oxobutanoate => isoleucine (module M00019, complete in this genome)
(1) Pyruvate <=> (S)-2-Acetolactate. (S)-2-Acetolactate + CO2 <=> 2 Pyruvate (R00226, EC 2.2.1.6). Catalysed by acetolactate synthase I/II/III large subunit: 107463554, 107468663; acetolactate synthase I/III small subunit: 107481871.
(2) (S)-2-Acetolactate <=> 3-Hydroxy-3-methyl-2-oxobutanoic acid (R05071, EC 1.1.1.86). Catalysed by ketol-acid reductoisomerase: 107462418, 107478046.
(3) 3-Hydroxy-3-methyl-2-oxobutanoic acid <=> (R)-2,3-Dihydroxy-3-methylbutanoate. (R)-2,3-Dihydroxy-3-methylbutanoate + NADP+ <=> 3-Hydroxy-3-methyl-2-oxobutanoic acid + NADPH + H+ (R04440, EC 1.1.1.86). Catalysed by ketol-acid reductoisomerase: 107462418, 107478046.
- Alternative to steps 2-3: (S)-2-Acetolactate => (R)-2,3-Dihydroxy-3-methylbutanoate. (R)-2,3-Dihydroxy-3-methylbutanoate + NADP+ <=> (S)-2-Acetolactate + NADPH + H+ (R04439, EC 1.1.1.86). Catalysed by ketol-acid reductoisomerase: 107462418, 107478046.
(4) (R)-2,3-Dihydroxy-3-methylbutanoate <=> 3-Methyl-2-oxobutanoic acid. (R)-2,3-Dihydroxy-3-methylbutanoate <=> 3-Methyl-2-oxobutanoic acid + H2O (R04441, EC 4.2.1.9). Catalysed by dihydroxy-acid dehydratase: 107482646.
(5) 3-Methyl-2-oxobutanoic acid <=> L-Valine. L-Valine + 2-Oxoglutarate <=> 3-Methyl-2-oxobutanoic acid + L-Glutamate (R01214, EC 2.6.1.42). Catalysed by branched-chain amino acid aminotransferase: 107461220, 107480547, 107480548, 107480597, 107487611.
(6) New starting compound: 2-Oxobutanoate <=> (S)-2-Aceto-2-hydroxybutanoate. Pyruvate + 2-Oxobutanoate <=> (S)-2-Aceto-2-hydroxybutanoate + CO2 (R08648, EC 2.2.1.6). Catalysed by acetolactate synthase I/II/III large subunit: 107463554, 107468663; acetolactate synthase I/III small subunit: 107481871.
(7) (S)-2-Aceto-2-hydroxybutanoate <=> (R)-3-Hydroxy-3-methyl-2-oxopentanoate (R05069, EC 1.1.1.86). Catalysed by ketol-acid reductoisomerase: 107462418, 107478046.
(8) (R)-3-Hydroxy-3-methyl-2-oxopentanoate <=> (R)-2,3-Dihydroxy-3-methylpentanoate. (R)-2,3-Dihydroxy-3-methylpentanoate + NADP+ <=> (R)-3-Hydroxy-3-methyl-2-oxopentanoate + NADPH + H+ (R05068, EC 1.1.1.86). Catalysed by ketol-acid reductoisomerase: 107462418, 107478046.
(9) (R)-2,3-Dihydroxy-3-methylpentanoate <=> (S)-3-Methyl-2-oxopentanoic acid. (R)-2,3-Dihydroxy-3-methylpentanoate <=> (S)-3-Methyl-2-oxopentanoic acid + H2O (R05070, EC 4.2.1.9). Catalysed by dihydroxy-acid dehydratase: 107482646.
(10) (S)-3-Methyl-2-oxopentanoic acid <=> L-Isoleucine. L-Isoleucine + 2-Oxoglutarate <=> (S)-3-Methyl-2-oxopentanoic acid + L-Glutamate (R02199, EC 2.6.1.42). Catalysed by branched-chain amino acid aminotransferase: 107461220, 107480547, 107480548, 107480597, 107487611.

Histidine biosynthesis, PRPP => histidine (module M00026, complete in this genome)
(1) 5-Phospho-alpha-D-ribose 1-diphosphate <=> 1-(5-Phospho-D-ribosyl)-ATP. 1-(5-Phospho-D-ribosyl)-ATP + Diphosphate <=> ATP + 5-Phospho-alpha-D-ribose 1-diphosphate (R01071, EC 2.4.2.17). Catalysed by ATP phosphoribosyltransferase: 107482748.
(2) 1-(5-Phospho-D-ribosyl)-ATP <=> Phosphoribosyl-AMP. 1-(5-Phospho-D-ribosyl)-ATP + H2O <=> Phosphoribosyl-AMP + Diphosphate (R04035, EC 3.6.1.31). Catalysed by phosphoribosyl-AMP cyclohydrolase / phosphoribosyl-ATP pyrophosphohydrolase: 107494612.
(3) Phosphoribosyl-AMP <=> 5-(5-Phospho-D-ribosylaminoformimino)-1-(5-phosphoribosyl)-imidazole-4-carboxamide. Phosphoribosyl-AMP + H2O <=> 5-(5-Phospho-D-ribosylaminoformimino)-1-(5-phosphoribosyl)-imidazole-4-carboxamide (R04037, EC 3.5.4.19). Catalysed by phosphoribosyl-AMP cyclohydrolase / phosphoribosyl-ATP pyrophosphohydrolase: 107494612.
(4) 5-(5-Phospho-D-ribosylaminoformimino)-1-(5-phosphoribosyl)-imidazole-4-carboxamide <=> N-(5'-Phospho-D-1'-ribulosylformimino)-5-amino-1-(5''-phospho-D-ribosyl)-4-imidazolecarboxamide (R04640, EC 5.3.1.16). Catalysed by phosphoribosylformimino-5-aminoimidazole carboxamide ribotide isomerase: 107473058, 107476201.
(5) N-(5'-Phospho-D-1'-ribulosylformimino)-5-amino-1-(5''-phospho-D-ribosyl)-4-imidazolecarboxamide <=> D-erythro-1-(Imidazol-4-yl)glycerol 3-phosphate. N-(5'-Phospho-D-1'-ribulosylformimino)-5-amino-1-(5''-phospho-D-ribosyl)-4-imidazolecarboxamide + L-Glutamine <=> D-erythro-1-(Imidazol-4-yl)glycerol 3-phosphate + 1-(5'-Phosphoribosyl)-5-amino-4-imidazolecarboxamide + L-Glutamate (R04558, EC 4.3.2.10). Catalysed by imidazole glycerol-phosphate synthase: 107496365.
(6) D-erythro-1-(Imidazol-4-yl)glycerol 3-phosphate <=> 3-(Imidazol-4-yl)-2-oxopropyl phosphate. D-erythro-1-(Imidazol-4-yl)glycerol 3-phosphate <=> 3-(Imidazol-4-yl)-2-oxopropyl phosphate + H2O (R03457, EC 4.2.1.19). Catalysed by imidazoleglycerol-phosphate dehydratase: 107466987, 107473905.
(7) 3-(Imidazol-4-yl)-2-oxopropyl phosphate <=> L-Histidinol phosphate. L-Histidinol phosphate + 2-Oxoglutarate <=> 3-(Imidazol-4-yl)-2-oxopropyl phosphate + L-Glutamate (R03243, EC 2.6.1.9). Catalysed by histidinol-phosphate aminotransferase: 107495625.
(8) L-Histidinol phosphate <=> L-Histidinol. L-Histidinol phosphate + H2O <=> L-Histidinol + Orthophosphate (R03013, EC 3.1.3.15). Catalysed by inositol-phosphate phosphatase / L-galactose 1-phosphate phosphatase / histidinol-phosphatase: 107459071, 107459873.
(9) L-Histidinol <=> L-Histidinal. L-Histidinol + NAD+ <=> L-Histidinal + NADH + H+ (R03012, EC 1.1.1.23). Catalysed by histidinol dehydrogenase: 107481683, 107483246.
(10) L-Histidinal <=> L-Histidine. L-Histidinal + H2O + NAD+ <=> L-Histidine + NADH + H+ (R01163, EC 1.1.1.23). Catalysed by histidinol dehydrogenase: 107481683, 107483246.

Heme biosynthesis, plants and bacteria, glutamate => heme (module M00121, complete in this genome)
(1) L-Glutamate <=> L-Glutamyl-tRNA(Glu). tRNA(Glu) + L-Glutamate + ATP <=> L-Glutamyl-tRNA(Glu) + Diphosphate + AMP (R05578, EC 6.1.1.17). Catalysed by glutamyl-tRNA synthetase: 107465091, 107472699.
(2) L-Glutamyl-tRNA(Glu) <=> (S)-4-Amino-5-oxopentanoate. L-Glutamyl-tRNA(Glu) + NADPH + H+ <=> (S)-4-Amino-5-oxopentanoate + tRNA(Glu) + NADP+ (R04109, EC 1.2.1.70). Catalysed by glutamyl-tRNA reductase: 107459350, 107461065, 107480530.
(3) (S)-4-Amino-5-oxopentanoate <=> 5-Aminolevulinate. 5-Aminolevulinate <=> (S)-4-Amino-5-oxopentanoate (R02272, EC 5.4.3.8). Catalysed by glutamate-1-semialdehyde 2,1-aminomutase: 107476717, 107493231.
(4) 5-Aminolevulinate <=> Porphobilinogen. 2 5-Aminolevulinate <=> Porphobilinogen + 2 H2O (R00036, EC 4.2.1.24). Catalysed by porphobilinogen synthase: 107460694.
(5) Porphobilinogen <=> Hydroxymethylbilane. 4 Porphobilinogen + H2O <=> Hydroxymethylbilane + 4 Ammonia (R00084, EC 2.5.1.61). Catalysed by hydroxymethylbilane synthase: 107477279, 107488385.
(6) Hydroxymethylbilane <=> Uroporphyrinogen III. Hydroxymethylbilane <=> Uroporphyrinogen III + H2O (R03165, EC 4.2.1.75). Catalysed by uroporphyrinogen-III synthase: 107460423.
(7) Uroporphyrinogen III <=> Coproporphyrinogen III. Uroporphyrinogen III <=> Coproporphyrinogen III + 4 CO2 (R03197, EC 4.1.1.37). Catalysed by uroporphyrinogen decarboxylase: 107459867, 107464516, 107496950.
(8) Coproporphyrinogen III <=> Protoporphyrinogen IX. Coproporphyrinogen III + Oxygen <=> Protoporphyrinogen IX + 2 CO2 + 2 H2O (R03220, EC 1.3.3.3). Catalysed by coproporphyrinogen III oxidase: 107463921, 107464323, 107467994, 107496080.
(9) Protoporphyrinogen IX <=> Protoporphyrin. Protoporphyrinogen IX + 3 Oxygen <=> Protoporphyrin + 3 Hydrogen peroxide (R03222, EC 1.3.3.4). Catalysed by protoporphyrinogen/coproporphyrinogen III oxidase: 107465061, 107492271, 107494840.
(10) Protoporphyrin <=> Heme. Protoporphyrin + Fe2+ <=> Heme + 2 H+ (R00310, EC 4.98.1.1). Catalysed by protoporphyrin/coproporphyrin ferrochelatase: 107461187, 107480150.

Phylloquinone biosynthesis, chorismate (+ phytyl-PP) => phylloquinol (module M00932, complete in this genome)
(1) Chorismate <=> Isochorismate (R01717, EC 5.4.4.2). Catalysed by menaquinone-specific isochorismate synthase: 107474883, 107484800; isochorismate synthase / 2-succinyl-5-enolpyruvyl-6-hydroxy-3-cyclohexene-1-carboxylate synthase / 2-succinyl-6-hydroxy-2,4-cyclohexadiene-1-carboxylate synthase / o-succinylbenzoate synthase: 107477124, 127741116.
(2) Isochorismate <=> 2-Succinyl-5-enolpyruvyl-6-hydroxy-3-cyclohexene-1-carboxylate. Isochorismate + 2-Oxoglutarate <=> 2-Succinyl-5-enolpyruvyl-6-hydroxy-3-cyclohexene-1-carboxylate + CO2 (R08165, EC 2.2.1.9). Catalysed by isochorismate synthase / 2-succinyl-5-enolpyruvyl-6-hydroxy-3-cyclohexene-1-carboxylate synthase / 2-succinyl-6-hydroxy-2,4-cyclohexadiene-1-carboxylate synthase / o-succinylbenzoate synthase: 107477124, 127741116.
(3) 2-Succinyl-5-enolpyruvyl-6-hydroxy-3-cyclohexene-1-carboxylate <=> (1R,6R)-6-Hydroxy-2-succinylcyclohexa-2,4-diene-1-carboxylate. 2-Succinyl-5-enolpyruvyl-6-hydroxy-3-cyclohexene-1-carboxylate <=> (1R,6R)-6-Hydroxy-2-succinylcyclohexa-2,4-diene-1-carboxylate + Pyruvate (R08166, EC 4.2.99.20). Catalysed by isochorismate synthase / 2-succinyl-5-enolpyruvyl-6-hydroxy-3-cyclohexene-1-carboxylate synthase / 2-succinyl-6-hydroxy-2,4-cyclohexadiene-1-carboxylate synthase / o-succinylbenzoate synthase: 107477124, 127741116.
(4) (1R,6R)-6-Hydroxy-2-succinylcyclohexa-2,4-diene-1-carboxylate <=> 2-Succinylbenzoate. 2-Succinylbenzoate + H2O <=> (1R,6R)-6-Hydroxy-2-succinylcyclohexa-2,4-diene-1-carboxylate (R04031, EC 4.2.1.113). Catalysed by isochorismate synthase / 2-succinyl-5-enolpyruvyl-6-hydroxy-3-cyclohexene-1-carboxylate synthase / 2-succinyl-6-hydroxy-2,4-cyclohexadiene-1-carboxylate synthase / o-succinylbenzoate synthase: 107477124, 127741116.
(5) 2-Succinylbenzoate <=> 2-Succinylbenzoyl-CoA. ATP + 2-Succinylbenzoate + CoA <=> AMP + Diphosphate + 2-Succinylbenzoyl-CoA (R04030, EC 6.2.1.26). Catalysed by o-succinylbenzoate---CoA ligase: 107483179.
(6) 2-Succinylbenzoyl-CoA <=> 1,4-Dihydroxy-2-naphthoyl-CoA. 2-Succinylbenzoyl-CoA <=> 1,4-Dihydroxy-2-naphthoyl-CoA + H2O (R07263, EC 4.1.3.36). Catalysed by naphthoate synthase: 107481332, 107484688.
(7) 1,4-Dihydroxy-2-naphthoyl-CoA <=> 1,4-Dihydroxy-2-naphthoate. 1,4-Dihydroxy-2-naphthoyl-CoA + H2O <=> 1,4-Dihydroxy-2-naphthoate + CoA (R07262, EC 3.1.2.28). Catalysed by 1,4-dihydroxy-2-naphthoyl-CoA hydrolase: 107478941, 107486702.
(8) 1,4-Dihydroxy-2-naphthoate => 2-Carboxy-1,4-naphthoquinone. Reaction R12254.
(9) 2-Carboxy-1,4-naphthoquinone + Phytyl diphosphate <=> 2-Phytyl-1,4-naphthoquinone. Phytyl diphosphate + 2-Carboxy-1,4-naphthoquinone <=> 2-Phytyl-1,4-naphthoquinone + Diphosphate + CO2 (R12255, EC 2.5.1.130). Catalysed by 2-carboxy-1,4-naphthoquinone phytyltransferase: 107481793.
(10) 2-Phytyl-1,4-naphthoquinone <=> Demethylphylloquinol. 2-Phytyl-1,4-naphthoquinone + NADPH + H+ <=> Demethylphylloquinol + NADP+ (R11061, EC 1.6.5.12). Catalysed by demethylphylloquinone reductase: 107480195.
(11) Demethylphylloquinol <=> Phylloquinol. Demethylphylloquinol + S-Adenosyl-L-methionine <=> Phylloquinol + S-Adenosyl-L-homocysteine (R04994, EC 2.1.1.329). Catalysed by demethylphylloquinol methyltransferase: 107488778, 107488807.

Riboflavin biosynthesis, plants and bacteria, GTP => riboflavin/FMN/FAD (module M00125, complete in this genome)
(1) GTP <=> 2,5-Diamino-6-(5-phospho-D-ribosylamino)pyrimidin-4(3H)-one. GTP + 4 H2O <=> Formate + 2,5-Diamino-6-(5-phospho-D-ribosylamino)pyrimidin-4(3H)-one + 2 Orthophosphate (R00425, EC 3.5.4.25). Catalysed by 3,4-dihydroxy 2-butanone 4-phosphate synthase / GTP cyclohydrolase II: 107461607, 107468649, 107480495, 107482491.
(2) 2,5-Diamino-6-(5-phospho-D-ribosylamino)pyrimidin-4(3H)-one <=> 5-Amino-6-(5'-phosphoribosylamino)uracil. 2,5-Diamino-6-(5-phospho-D-ribosylamino)pyrimidin-4(3H)-one + H2O <=> 5-Amino-6-(5'-phosphoribosylamino)uracil + Ammonia (R03459, EC 3.5.4.26). Catalysed by diaminohydroxyphosphoribosylaminopyrimidine deaminase / 5-amino-6-(5-phosphoribosylamino)uracil reductase: 107472338, 107485964, 107491581.
(3) 5-Amino-6-(5'-phosphoribosylamino)uracil <=> 5-Amino-6-(5'-phospho-D-ribitylamino)uracil. 5-Amino-6-(5'-phospho-D-ribitylamino)uracil + NADP+ <=> 5-Amino-6-(5'-phosphoribosylamino)uracil + NADPH + H+ (R03458, EC 1.1.1.193). Catalysed by diaminohydroxyphosphoribosylaminopyrimidine deaminase / 5-amino-6-(5-phosphoribosylamino)uracil reductase: 107472338, 107485964, 107491581.
(4) 5-Amino-6-(5'-phospho-D-ribitylamino)uracil <=> 5-Amino-6-(1-D-ribitylamino)uracil. 5-Amino-6-(5'-phospho-D-ribitylamino)uracil + H2O <=> 5-Amino-6-(1-D-ribitylamino)uracil + Orthophosphate (R07280, EC 3.1.3.104). Catalysed by FMN hydrolase / 5-amino-6-(5-phospho-D-ribitylamino)uracil phosphatase: 107465158, 107478466, 107485933; 5-amino-6-(5-phospho-D-ribitylamino)uracil phosphatase: 107479946.
(5) New starting compound: D-Ribulose 5-phosphate <=> L-3,4-Dihydroxybutan-2-one 4-phosphate. D-Ribulose 5-phosphate <=> L-3,4-Dihydroxybutan-2-one 4-phosphate + Formate (R07281, EC 4.1.99.12). Catalysed by 3,4-dihydroxy 2-butanone 4-phosphate synthase / GTP cyclohydrolase II: 107461607, 107468649, 107480495, 107482491.
(6) 5-Amino-6-(1-D-ribitylamino)uracil + L-3,4-Dihydroxybutan-2-one 4-phosphate <=> 6,7-Dimethyl-8-(D-ribityl)lumazine. 5-Amino-6-(1-D-ribitylamino)uracil + L-3,4-Dihydroxybutan-2-one 4-phosphate <=> 6,7-Dimethyl-8-(D-ribityl)lumazine + 2 H2O + Orthophosphate (R04457, EC 2.5.1.78). Catalysed by 6,7-dimethyl-8-ribityllumazine synthase: 107481624.
(7) 6,7-Dimethyl-8-(D-ribityl)lumazine <=> Riboflavin. 2 6,7-Dimethyl-8-(D-ribityl)lumazine <=> Riboflavin + 5-Amino-6-(1-D-ribitylamino)uracil (R00066, EC 2.5.1.9). Catalysed by riboflavin synthase: 107477742, 107478129, 107493440.
(8) Riboflavin <=> FMN. ATP + Riboflavin <=> ADP + FMN (R00549, EC 2.7.1.26). Catalysed by riboflavin kinase / FMN hydrolase: 107462474, 107480632.
(9) FMN <=> FAD. ATP + FMN <=> Diphosphate + FAD (R00161, EC 2.7.7.2). Catalysed by FAD synthetase: 107467556.
